A KEGG organism pathway
Organism: Klebsiella michiganensis M1 (Prokaryotes > Bacteria > Enterobacteria > Klebsiella)
Projected from a reference pathway through KEGG orthologs, so not all of it need apply to this organism.

## Reactions
* sn-Glycerol 3-phosphate => 1-Acyl-sn-glycerol 3-phosphate. sn-Glycerol 3-phosphate + Acyl-CoA <=> 1-Acyl-sn-glycerol 3-phosphate + CoA (R00851, EC 2.3.1.15). Catalysed by glycerol-3-phosphate O-acyltransferase: HR38_06930.
* 1-Acyl-sn-glycerol 3-phosphate => Phosphatidate. Phosphatidate + CoA <=> 1-Acyl-sn-glycerol 3-phosphate + Acyl-CoA (R02241, EC 2.3.1.51). Catalysed by 1-acyl-sn-glycerol-3-phosphate acyltransferase: HR38_01505.
* Glycerol => sn-Glycerol 3-phosphate. ATP + Glycerol <=> ADP + sn-Glycerol 3-phosphate (R00847, EC 2.7.1.30). Catalysed by glycerol kinase: glpK (HR38_04565), HR38_12610.
* Acyl phosphate + sn-Glycerol 3-phosphate => 1-Acyl-sn-glycerol 3-phosphate. Acyl phosphate + sn-Glycerol 3-phosphate <=> 1-Acyl-sn-glycerol 3-phosphate + Orthophosphate (R12241, EC 2.3.1.275). Catalysed by acyl phosphate:glycerol-3-phosphate acyltransferase: HR38_01670.
* 1,2-Diacyl-sn-glycerol => Phosphatidate. ATP + 1,2-Diacyl-sn-glycerol <=> ADP + Phosphatidate (R02240, EC 2.7.1.107). Catalysed by diacylglycerol kinase (ATP): HR38_06935.
* Digalactosyl-diacylglycerol => 1,2-Diacyl-3-beta-D-galactosyl-sn-glycerol. Digalactosyl-diacylglycerol + H2O <=> 1,2-Diacyl-3-beta-D-galactosyl-sn-glycerol + D-Galactose (R04470, EC 3.2.1.22). Catalysed by alpha-galactosidase: HR38_14960; alpha-galactosidase: HR38_05590.
* Glycerol <=> Glycerone. Glycerol + NAD+ <=> Glycerone + NADH + H+ (R01034, EC 1.1.1.6). Catalysed by glycerol dehydrogenase: gldA (HR38_29220), gldA (HR38_01760), gldA (HR38_05885).
* Glycerone => Glycerone phosphate. Phosphoenolpyruvate + Glycerone <=> Pyruvate + Glycerone phosphate (R01012, EC 2.7.1.121). Catalysed by phosphoenolpyruvate---glycerone phosphotransferase subunit DhaK: HR38_29215, HR38_01770, HR38_29640, HR38_29665; phosphoenolpyruvate---glycerone phosphotransferase subunit DhaL: HR38_29195, HR38_29645, HR38_29660, HR38_01775; phosphoenolpyruvate---glycerone phosphotransferase subunit DhaM: HR38_29190, HR38_01780.
* D-Glycerate => 2-Phospho-D-glycerate. D-Glycerate + ATP <=> 2-Phospho-D-glycerate + ADP (R08572, EC 2.7.1.165). Catalysed by glycerate 2-kinase: HR38_02020, HR38_00505, HR38_27295.
* Glycerol <=> D-Glyceraldehyde. Glycerol + NADP+ <=> D-Glyceraldehyde + NADPH + H+ (R01041, EC 1.1.1.2). Catalysed by alcohol dehydrogenase (NADP+): HR38_00675, HR38_04695.
* Glycerol => 3-Hydroxypropanal. Glycerol <=> 3-Hydroxypropanal + H2O (R01047, EC 4.2.1.30). Catalysed by glycerol dehydratase large subunit: pduC (HR38_29250); glycerol dehydratase medium subunit: HR38_29255; glycerol dehydratase small subunit: HR38_29260.
* 3-Hydroxypropanal => Propane-1,3-diol. Propane-1,3-diol + NAD+ <=> 3-Hydroxypropanal + NADH + H+ (R03119, EC 1.1.1.202). Catalysed by 1,3-propanediol dehydrogenase: HR38_29240.
* Acyl-[acyl-carrier protein] => Acyl phosphate. Acyl-[acyl-carrier protein] + Orthophosphate <=> Acyl phosphate + Acyl-carrier protein (R12240, EC 2.3.1.274). Catalysed by phosphate acyltransferase: HR38_15810.

## Other genes on the map
* HR38_01785: dihydroxyacetone kinase

This pathway is Glycerolipid metabolism - Klebsiella michiganensis M1.
KEGG pathway kom00561
Class: Metabolism > Lipid metabolism
